One subsystem of AGORA2 Bacteroides sp 2 2 4, a genome-scale metabolic model of Bacteroides sp 2 2 4, version 2.01: 17 reactions and 10 genes.

1. 8-amino-7-oxononanoate synthase, EC 2.3.1.47
   L-alanine + H+ + Pimeloyl-CoA <=> 8-Amino-7-oxononanoate + CO2 + CoA  (cytosol)

2. adenosylmethionine-8-amino-7-oxononanoate transaminase, EC 2.6.1.62
   8-Amino-7-oxononanoate + S-Adenosyl-L-methionine <=> S-Adenosyl-4-methylthio-2-oxobutanoate + 7,8-Diaminononanoate  (cytosol)
   Genes: 469590.5.499.peg

3. dethiobiotin synthase, EC 6.3.3.3
   ATP + CO2 + 7,8-Diaminononanoate => ADP + Dethiobiotin + 3 H+ + phosphate  (cytosol)
   Genes: 469590.5.503.peg

4. Biotin synthase, EC 2.8.1.6
   S-Adenosyl-L-methionine + Dethiobiotin + Sulfur => Biotin + 5-Deoxyadenosine + H+ + L-methionine  (cytosol)
   Genes: 469590.5.499.peg

5. 8-amino-7-oxononanoate synthase (pimeloyl-ACP), EC 2.3.1.47
   L-alanine + H+ + Pimeloyl-ACP <=> 8-Amino-7-oxononanoate + acyl carrier protein + CO2  (cytosol)
   Genes: 469590.5.peg.500 or 469590.5.peg.5619

6. biotin-[acetyl-CoA-carboxylase] ligase, irreversible, EC 6.2.1.11, 6.3.4.9, 6.3.4.10, 6.3.4.11, 6.3.4.15
   Biotinyl-5-AMP + Diphosphate => ATP + Biotin + H+  (cytosol)
   Genes: 469590.5.peg.4956

7. biotin-carboxyl-carrier-protein:carbon-dioxide ligase (ADP-forming)
   Holocarboxylase (biotin covalent bound to Lys residue of apoC) + ATP + Bicarbonate => ADP + Carboxybiotin-carboxyl-carrier protein + H+ + phosphate  (cytosol)
   Genes: (469590.5.peg.3348 and 469590.5.peg.3349 and 469590.5.peg.4956) or (469590.5.peg.4956 and 469590.5.peg.505 and 469590.5.peg.506)

8. Malonyl-CoA methyltransferase BioC, EC 2.1.1.197
   S-Adenosyl-L-methionine + Malonyl-CoA => S-Adenosyl-L-homocysteine + Malonyl-CoA methyl ester  (cytosol)

9. Malonyl-CoA condensation catalyzed by FabH
   H+ + Malonyl-[acyl-carrier protein] + Malonyl-CoA methyl ester => 3-ketoglutaryl-ACP methyl ester + CO2 + CoA  (cytosol)

10. 3-ketoacyl-ACP-reductase (FabG)
   3-ketoglutaryl-ACP methyl ester + H+ + NADPH => 3-hydroxyglutaryl-ACP methyl ester + NADP+  (cytosol)

11. 3-hydroxyacyl-ACP-dehydratase (FabZ)
   3-hydroxyglutaryl-ACP methyl ester => Enoylglutaryl-ACP methyl ester + H2O  (cytosol)

12. Enoyl-ACP-reductase (FabI)
   Enoylglutaryl-ACP methyl ester + H+ + NADPH => Glutaryl-ACP methyl ester + NADP+  (cytosol)

13. Glutaryl-ACP condensation catalyzed by FabB or FabF
   Glutaryl-ACP methyl ester + H+ + Malonyl-[acyl-carrier protein] => 3-ketopimeloyl-ACP methyl ester + acyl carrier protein + CO2  (cytosol)

14. 3-ketoacyl-ACP-reductase (FabG)
   3-ketopimeloyl-ACP methyl ester + H+ + NADPH => 3-hydroxypimeloyl-ACP methyl ester + NADP+  (cytosol)

15. 3-hydroxyacyl-ACP-dehydratase (FabZ)
   3-hydroxypimeloyl-ACP methyl ester => Enoylpimeloyl-ACP methyl ester + H2O  (cytosol)

16. Enoyl-ACP-reductase (FabI)
   Enoylpimeloyl-ACP methyl ester + H+ + NADPH => NADP+ + Pimeloyl-ACP methyl ester  (cytosol)

17. Cleavage of ester from pimeloyl-ACP methyl ester (BioH), EC 3.1.1.85
   H2O + Pimeloyl-ACP methyl ester => H+ + methanol + Pimeloyl-ACP  (cytosol)
   Genes: 469590.5.501_7.peg

Subsystem: Biotin metabolism